Arachidonic acid metabolism in Mycobacterium paraintracellulare
Subsystem of 1138383.25 (emmamglass/ProbioticsAndWomensHealth), a genome-scale metabolic model of Mycobacterium paraintracellulare. It holds 6 reactions and 2 genes.
The model file names no subsystems; reactions are grouped by the subsystem or pathway that their identifiers have in BiGG, VMH, KEGG or MetaCyc, so a group may be only a fragment of its pathway.
The model names genes by KEGG entries, such as tbh:Tbon_07320. These are probably homologs, not this organism's own genes.

reaction | equation | compartment | EC | gene rule | PMID
rxn04914_c: 5,6-EET hydrolase | 5,6-DHET => 5,6-EET + H2O | cytosol | 3.3.2.10 | tbh:Tbon_07320 | -
rxn04912_c: 11,12-EET hydrolase | 11,12-DHET => 11,12-EET + H2O | cytosol | 3.3.2.10 | tbh:Tbon_07320 | -
rxn04913_c: 8,9-EET hydrolase | 8,9-DHET => 8,9-EET + H2O | cytosol | 3.3.2.10 | tbh:Tbon_07320 | -
rxn04911_c: 14,15-EET hydrolase | 14,15-DHET => 14,15-EET + H2O | cytosol | 3.3.2.10 | tbh:Tbon_07320 | -
rxn04841_c: Glutathione: 15-HPETE oxidoreductase | 15(S)-HPETE + 2 GSH => 15(S)-HETE + H2O + Oxidized glutathione | cytosol | 1.11.1.9 | mit:OCO_39630 | -
rxn04840_c: Glutathione: 5-HPETE oxidoreductase | 5(S)-HPETE + 2 GSH => 5-HETE + H2O + Oxidized glutathione | cytosol | 1.11.1.9 | mit:OCO_39630 | -